A KEGG organism pathway
Organism: Planococcus sp. MB-3u-03 (Prokaryotes > Bacteria > Bacilli > Planococcus)
Genes are placed on KEGG's reference pathway by orthology. The organism may not use every step.

Reaction sequence 1 (genes listed for only part of it)
1) 5-(2-Hydroxyethyl)-4-methylthiazole => 4-Methyl-5-(2-phosphooxyethyl)thiazole. ATP + 5-(2-Hydroxyethyl)-4-methylthiazole <=> ADP + 4-Methyl-5-(2-phosphooxyethyl)thiazole (R04448, EC 2.7.1.50). Catalysed by hydroxyethylthiazole kinase: CW734_13970.
2) New starting compound: 4-Amino-5-hydroxymethyl-2-methylpyrimidine => 4-Amino-2-methyl-5-(phosphooxymethyl)pyrimidine. ATP + 4-Amino-5-hydroxymethyl-2-methylpyrimidine <=> ADP + 4-Amino-2-methyl-5-(phosphooxymethyl)pyrimidine (R03471, EC 2.7.1.49). Catalysed by hydroxymethylpyrimidine/phosphomethylpyrimidine kinase: thiD (CW734_13965).
3) 4-Amino-2-methyl-5-(phosphooxymethyl)pyrimidine => 4-Amino-5-hydroxymethyl-2-methylpyrimidine diphosphate. ATP + 4-Amino-2-methyl-5-(phosphooxymethyl)pyrimidine <=> ADP + 4-Amino-5-hydroxymethyl-2-methylpyrimidine diphosphate (R04509, EC 2.7.4.7). Catalysed by hydroxymethylpyrimidine/phosphomethylpyrimidine kinase: thiD.
4) 4-Amino-5-hydroxymethyl-2-methylpyrimidine diphosphate + 4-Methyl-5-(2-phosphooxyethyl)thiazole => Thiamin monophosphate. Reaction R03223. No gene is listed for this step.

Further reactions
Adenylyl-[sulfur-carrier protein] => Thiocarboxy-[sulfur-carrier protein]. [Enzyme]-S-sulfanylcysteine + Adenylyl-[sulfur-carrier protein] + Reduced acceptor <=> AMP + Thiocarboxy-[sulfur-carrier protein] + [Enzyme]-cysteine + Acceptor (R07461, EC 2.8.1.4). Catalysed by tRNA uracil 4-sulfurtransferase: CW734_07885.
Thiamin monophosphate => Thiamine. Thiamin monophosphate + H2O <=> Thiamine + Orthophosphate (R02135, EC 3.1.3.1, 3.1.3.100). Catalysed by alkaline phosphatase: CW734_17595; ribosome biogenesis GTPase / thiamine phosphate phosphatase: rsgA (CW734_06625), rsgA (CW734_11435).
Thiamine => Thiamin diphosphate. ATP + Thiamine <=> AMP + Thiamin diphosphate (R00619, EC 2.7.6.2). Catalysed by thiamine pyrophosphokinase: CW734_11425.
Thiamin diphosphate => Thiamin monophosphate. Thiamin diphosphate + H2O <=> Thiamin monophosphate + Orthophosphate (R00615, EC 3.6.1.-). Catalysed by ribosome biogenesis GTPase / thiamine phosphate phosphatase: rsgA.
Thiamin diphosphate => Thiamin triphosphate. Thiamin diphosphate + ADP <=> Thiamin triphosphate + AMP (R11319, EC 2.7.4.3). Catalysed by adenylate kinase: CW734_01955.
Thiamine => 4-Amino-5-hydroxymethyl-2-methylpyrimidine + 5-(2-Hydroxyethyl)-4-methylthiazole. Thiamine + H2O <=> 4-Amino-5-hydroxymethyl-2-methylpyrimidine + 5-(2-Hydroxyethyl)-4-methylthiazole + H+ (R02133, EC 3.5.99.2). Catalysed by thiaminase (transcriptional activator TenA): tenA (CW734_13975).
4-Amino-5-aminomethyl-2-methylpyrimidine => 4-Amino-5-hydroxymethyl-2-methylpyrimidine. 4-Amino-5-aminomethyl-2-methylpyrimidine + H2O <=> 4-Amino-5-hydroxymethyl-2-methylpyrimidine + Ammonia (R09993, EC 3.5.99.2). Catalysed by thiaminase (transcriptional activator TenA): tenA.
D-Glyceraldehyde 3-phosphate + Pyruvate => 1-Deoxy-D-xylulose 5-phosphate. Pyruvate + D-Glyceraldehyde 3-phosphate <=> 1-Deoxy-D-xylulose 5-phosphate + CO2 (R05636, EC 2.2.1.7). Catalysed by 1-deoxy-D-xylulose-5-phosphate synthase: CW734_09245.
[Enzyme]-cysteine + L-Cysteine => [Enzyme]-S-sulfanylcysteine. [Enzyme]-cysteine + L-Cysteine <=> [Enzyme]-S-sulfanylcysteine + L-Alanine (R07460, EC 2.8.1.7). Catalysed by cysteine desulfurase: CW734_07880, CW734_05275.

This pathway is Thiamine metabolism - Planococcus sp. MB-3u-03.
KEGG pathway plx00730
Class: Metabolism > Metabolism of cofactors and vitamins
